Vitamin B12 metabolism in Escherichia coli PA4
Subsystem of AGORA2 Escherichia coli PA4, a genome-scale metabolic model of Escherichia coli PA4, version 2.01. It holds 20 reactions and 13 genes.

- adenosyl-cobyric acid + 1-Aminopropan-2-ol + ATP -> Adenosyl cobinamide + ADP + proton + hydrogenphosphate in the cytosol. adenosylcobinamide-phosphate synthase (EC 6.3.1.10), encoded by 1005489.3.1583.peg.
- Adenosyl cobinamide + ATP -> Adenosyl cobinamide phosphate + ADP + proton in the cytosol. Adenosyl cobinamide kinase (EC 2.7.1.156), encoded by BC47_RS0127505.
- Adenosyl cobinamide phosphate + GTP + proton -> Adenosine-GDP-cobinamide + Diphosphate in the cytosol. Adenosyl cobinamide phosphate guanyltransferase (EC 2.7.1.156), encoded by 1005489.3.2771_35.peg.
- Adenosine-GDP-cobinamide + N1-(alpha-D-ribosyl)-5,6-dimethylbenzimidazole -> Adenosylcobalamin + GMP + proton in the cytosol. Adenosylcobalamin 5-phosphate synthase (EC 3.1.3.73), encoded by 1005489.3.2770_37.peg.
- ATP + Cob(I)alamin + proton <-> Adenosylcobalamin + triphosphate(5-) in the cytosol. cob(I)alamin adenosyltransferase (EC 2.5.1.17), no gene assigned.
- ATP + Cobinamide + proton <-> Adenosyl cobinamide + triphosphate(5-) in the cytosol. Cobinamide adenyltransferase (EC 2.5.1.17), encoded by BC47_RS21375 or BC47_RS16605.
- Adenosyl cobinamide + GTP -> Adenosyl cobinamide phosphate + GDP + proton in the cytosol. Adenosyl cobinamide kinase (GTP) (EC 2.7.1.156), encoded by BC47_RS0127505.
- adenosyl-cobyric acid + D-1-Aminopropan-2-ol O-phosphate + ATP -> Adenosyl cobinamide phosphate + ADP + proton + hydrogenphosphate in the cytosol. adenosylcobinamide-phosphate synthase (EC 6.3.1.10), encoded by 1005489.3.1583.peg.
- S-Adenosyl-L-methionine + cobalt-precorrin 4 -> S-Adenosyl-L-homocysteine + cobalt-precorrin 5 + proton in the cytosol. precorrin-4 C11-methyltransferase (EC 2.1.1.133), no gene assigned.
- S-Adenosyl-L-methionine + Precorrin 1 <-> S-Adenosyl-L-homocysteine + dihydrosirohydrochlorin in the cytosol. S adenosyl L methionine precorrin 1 C methyltransferase, encoded by BC47_RS05730.
- S-Adenosyl-L-methionine + Uroporphyrinogen III <-> S-Adenosyl-L-homocysteine + proton + Precorrin 1 in the cytosol. S adenosyl L methionine uroporphyrinogen III C methyltransferase, encoded by BC47_RS05730.
- dihydrosirohydrochlorin + Nicotinamide adenine dinucleotide -> proton + Nicotinamide adenine dinucleotide - reduced + sirohydrochlorin in the cytosol. sirohydrochlorin dehydrogenase (NAD) (EC 1.3.1.76, 2.1.1.107), encoded by 1005489.3.4290_1.peg or 1005489.3.4290_1.peg.
- Fe2+ + sirohydrochlorin -> 3 proton + Siroheme in the cytosol. sirohydrochlorin ferrochelatase (EC 2.1.1.107, 1.3.1.76, 4.99.1.4), encoded by BC47_RS05730.
- S-Adenosyl-L-methionine + cobalt-precorrin 5 + Water -> Acetaldehyde + S-Adenosyl-L-homocysteine + cobalt-precorrin 6 + proton in the cytosol. precorrin-5 C1-methyltransferase (EC 2.1.1.-), no gene assigned.
- 2 S-Adenosyl-L-methionine + Coproporphyrinogen III -> 2 Carbon dioxide + 2 5-Deoxyadenosine + 2 L-methionine + Protoporphyrinogen IX in the cytosol. Oxygen Independent coproporphyrinogen-III oxidase (EC 1.3.99.22), encoded by BC47_RS02970.
- 3 Fumarate + Protoporphyrinogen IX -> Protoporphyrin + 3 Succinate in the cytosol. protoporphyrinogen oxidase (anaerobic) (EC 1.3.3.4), encoded by BC47_RS03025.
- 2 Cob(II)yrinate a,c diamide + Nicotinamide adenine dinucleotide - reduced -> 2 Cob(I)yrinate a,c diamide + proton + Nicotinamide adenine dinucleotide in the cytosol. cob(II)yrinic acid a,c-diamide reductase (EC 1.16.8.1), no gene assigned.
- ATP + Cob(I)yrinate a,c diamide + proton -> Adenosyl cobyrinate diamide + triphosphate(5-) in the cytosol. cob(I)yrinic acid a,c-diamide adenosyltransferase (EC 2.5.1.17), encoded by 1005489.3.1908_31.peg or 1005489.3.926_31.peg.
- ATP + L-threonine -> ADP + proton + L-Threonine O-3-phosphate in the cytosol. L threonine kinase (EC 2.7.1.177), no gene assigned.
- N1-(5-Phospho-alpha-D-ribosyl)-5,6-dimethylbenzimidazole + Water -> hydrogenphosphate + N1-(alpha-D-ribosyl)-5,6-dimethylbenzimidazole in the cytosol. alpha-ribazole 5-phosphate phosphatase (EC 3.1.3.-), encoded by BC47_RS21775.

Genes: 1005489.3.2771_35.peg, 1005489.3.1583.peg, BC47_RS0127505, 1005489.3.2770_37.peg, BC47_RS21375, BC47_RS16605, BC47_RS02970, 1005489.3.1908_31.peg, 1005489.3.926_31.peg, BC47_RS05730, BC47_RS03025, BC47_RS21775, 1005489.3.4290_1.peg